One subsystem of Model Exported from COBRA Toolbox (emilpaulitz/PCM), a genome-scale metabolic model of an organism or community that the file does not name: 5926 reactions and 125 genes (part 179 of 223).

reaction | equation | compartment | EC | gene rule | PMID
photosystem II | 2 H2O, water [chloroplast] + 4 H+, proton [chloroplast] + 4 Photon [chloroplast] + 2 Plastoquinone-9 [chloroplast] + 0.00847227 prot_G00024 [chloroplast] + 0.00585607 prot_G00137 [chloroplast] + 0.00852701 prot_G00232 [chloroplast] + 0.0043989 prot_G00284 [chloroplast] + 0.00411388 prot_G00503 [chloroplast] + 0.00354605 prot_G00579 [chloroplast] + 0.0105973 prot_G00800 [chloroplast] + 0.00334461 prot_G00816 [chloroplast] + 0.00747528 prot_G01199 [chloroplast] + 0.0106965 prot_G01588 [chloroplast] + 0.0170967 prot_G01601 [chloroplast] + 0.0033811 prot_G01636 [chloroplast] + 0.0266649 prot_G01696 [chloroplast] + 0.0144323 prot_P56761 [chloroplast] + 0.00342562 prot_P56779 [chloroplast] + 0.00150243 prot_P56781 [chloroplast] + 0.0025454 prot_P56782 [chloroplast] + 0.00239724 prot_P56790 [chloroplast] + 0.00163125 prot_P60129 [chloroplast] + 0.00139477 prot_P61839 [chloroplast] + 0.00161446 prot_P62095 [chloroplast] + 0.00152104 prot_P62100 [chloroplast] + 0.00138054 prot_P62109 [chloroplast] + 0.00172321 prot_P62113 [chloroplast] => O2, oxygen [chloroplast] + 4 H+, proton [thylakoidLumen] + 2 Plastoquinol-9 [chloroplast] | several | 1.10.3.9 | ATTanz_1_CG10360 and ATTanz_1_CG10590 and ATTanz_1_CG11030 and ATTanz_1_CG11040 and ATTanz_1_1G15490 and ATTanz_1_1G42390 and ATTanz_1_1G59910 and ATTanz_1_1G70640 and ATTanz_1_2G14190 and ATTanz_1_2G29960 and ATTanz_1_3G30260 and ATTanz_1_3G46540 and ATTanz_1_4G14150 and AtCg00070 and AtCg00080 and AtCg00220 and AtCg00270 and AtCg00300 and AtCg00550 and AtCg00560 and AtCg00570 and AtCg00580 and AtCg00690 and AtCg00700 | -
photosystem II | 2 H2O, water [chloroplast] + 4 H+, proton [chloroplast] + 4 Photon [chloroplast] + 2 Plastoquinone-9 [chloroplast] + 0.00847227 prot_G00024 [chloroplast] + 0.00585607 prot_G00137 [chloroplast] + 0.00852701 prot_G00232 [chloroplast] + 0.0043989 prot_G00284 [chloroplast] + 0.00411388 prot_G00503 [chloroplast] + 0.00354605 prot_G00579 [chloroplast] + 0.0105973 prot_G00800 [chloroplast] + 0.00334461 prot_G00816 [chloroplast] + 0.00747528 prot_G01199 [chloroplast] + 0.0118793 prot_G01589 [chloroplast] + 0.0033811 prot_G01636 [chloroplast] + 0.0170967 prot_G01673 [chloroplast] + 0.014829 prot_G01779 [chloroplast] + 0.0144323 prot_P56761 [chloroplast] + 0.00342562 prot_P56779 [chloroplast] + 0.00150243 prot_P56781 [chloroplast] + 0.0025454 prot_P56782 [chloroplast] + 0.00239724 prot_P56790 [chloroplast] + 0.00163125 prot_P60129 [chloroplast] + 0.00139477 prot_P61839 [chloroplast] + 0.00161446 prot_P62095 [chloroplast] + 0.00152104 prot_P62100 [chloroplast] + 0.00138054 prot_P62109 [chloroplast] + 0.00172321 prot_P62113 [chloroplast] => O2, oxygen [chloroplast] + 4 H+, proton [thylakoidLumen] + 2 Plastoquinol-9 [chloroplast] | several | 1.10.3.9 | ATTanz_1_CG10300 and ATTanz_1_CG10430 and ATTanz_1_CG11040 and ATTanz_1_CG11250 and ATTanz_1_1G15490 and ATTanz_1_1G42390 and ATTanz_1_1G59910 and ATTanz_1_1G70640 and ATTanz_1_2G14190 and ATTanz_1_2G29960 and ATTanz_1_3G30260 and ATTanz_1_3G46540 and ATTanz_1_4G14150 and AtCg00070 and AtCg00080 and AtCg00220 and AtCg00270 and AtCg00300 and AtCg00550 and AtCg00560 and AtCg00570 and AtCg00580 and AtCg00690 and AtCg00700 | -
photosystem II | 2 H2O, water [chloroplast] + 4 H+, proton [chloroplast] + 4 Photon [chloroplast] + 2 Plastoquinone-9 [chloroplast] + 0.00847227 prot_G00024 [chloroplast] + 0.00585607 prot_G00137 [chloroplast] + 0.00852701 prot_G00232 [chloroplast] + 0.0043989 prot_G00284 [chloroplast] + 0.00411388 prot_G00503 [chloroplast] + 0.00354605 prot_G00579 [chloroplast] + 0.0105973 prot_G00800 [chloroplast] + 0.00334461 prot_G00816 [chloroplast] + 0.00747528 prot_G01199 [chloroplast] + 0.0118793 prot_G01589 [chloroplast] + 0.0170967 prot_G01601 [chloroplast] + 0.0033811 prot_G01664 [chloroplast] + 0.014829 prot_G01779 [chloroplast] + 0.0144323 prot_P56761 [chloroplast] + 0.00342562 prot_P56779 [chloroplast] + 0.00150243 prot_P56781 [chloroplast] + 0.0025454 prot_P56782 [chloroplast] + 0.00239724 prot_P56790 [chloroplast] + 0.00163125 prot_P60129 [chloroplast] + 0.00139477 prot_P61839 [chloroplast] + 0.00161446 prot_P62095 [chloroplast] + 0.00152104 prot_P62100 [chloroplast] + 0.00138054 prot_P62109 [chloroplast] + 0.00172321 prot_P62113 [chloroplast] => O2, oxygen [chloroplast] + 4 H+, proton [thylakoidLumen] + 2 Plastoquinol-9 [chloroplast] | several | 1.10.3.9 | ATTanz_1_CG10300 and ATTanz_1_CG10430 and ATTanz_1_CG11030 and ATTanz_1_CG11260 and ATTanz_1_1G15490 and ATTanz_1_1G42390 and ATTanz_1_1G59910 and ATTanz_1_1G70640 and ATTanz_1_2G14190 and ATTanz_1_2G29960 and ATTanz_1_3G30260 and ATTanz_1_3G46540 and ATTanz_1_4G14150 and AtCg00070 and AtCg00080 and AtCg00220 and AtCg00270 and AtCg00300 and AtCg00550 and AtCg00560 and AtCg00570 and AtCg00580 and AtCg00690 and AtCg00700 | -
photosystem II | 2 H2O, water [chloroplast] + 4 H+, proton [chloroplast] + 4 Photon [chloroplast] + 2 Plastoquinone-9 [chloroplast] + 0.00847227 prot_G00024 [chloroplast] + 0.00585607 prot_G00137 [chloroplast] + 0.00852701 prot_G00232 [chloroplast] + 0.0043989 prot_G00284 [chloroplast] + 0.00411388 prot_G00503 [chloroplast] + 0.00354605 prot_G00579 [chloroplast] + 0.0105973 prot_G00800 [chloroplast] + 0.00334461 prot_G00816 [chloroplast] + 0.00747528 prot_G01199 [chloroplast] + 0.0033811 prot_G01568 [chloroplast] + 0.0118793 prot_G01589 [chloroplast] + 0.0167511 prot_G01767 [chloroplast] + 0.014829 prot_G01779 [chloroplast] + 0.0144323 prot_P56761 [chloroplast] + 0.00342562 prot_P56779 [chloroplast] + 0.00150243 prot_P56781 [chloroplast] + 0.0025454 prot_P56782 [chloroplast] + 0.00239724 prot_P56790 [chloroplast] + 0.00163125 prot_P60129 [chloroplast] + 0.00139477 prot_P61839 [chloroplast] + 0.00161446 prot_P62095 [chloroplast] + 0.00152104 prot_P62100 [chloroplast] + 0.00138054 prot_P62109 [chloroplast] + 0.00172321 prot_P62113 [chloroplast] => O2, oxygen [chloroplast] + 4 H+, proton [thylakoidLumen] + 2 Plastoquinol-9 [chloroplast] | several | 1.10.3.9 | ATTanz_1_CG10300 and ATTanz_1_CG10430 and ATTanz_1_CG10940 and ATTanz_1_CG11350 and ATTanz_1_1G15490 and ATTanz_1_1G42390 and ATTanz_1_1G59910 and ATTanz_1_1G70640 and ATTanz_1_2G14190 and ATTanz_1_2G29960 and ATTanz_1_3G30260 and ATTanz_1_3G46540 and ATTanz_1_4G14150 and AtCg00070 and AtCg00080 and AtCg00220 and AtCg00270 and AtCg00300 and AtCg00550 and AtCg00560 and AtCg00570 and AtCg00580 and AtCg00690 and AtCg00700 | -
photosystem II | 2 H2O, water [chloroplast] + 4 H+, proton [chloroplast] + 4 Photon [chloroplast] + 2 Plastoquinone-9 [chloroplast] + 0.00847227 prot_G00024 [chloroplast] + 0.00585607 prot_G00137 [chloroplast] + 0.00852701 prot_G00232 [chloroplast] + 0.0043989 prot_G00284 [chloroplast] + 0.00411388 prot_G00503 [chloroplast] + 0.00354605 prot_G00579 [chloroplast] + 0.0105973 prot_G00800 [chloroplast] + 0.00334461 prot_G00816 [chloroplast] + 0.00747528 prot_G01199 [chloroplast] + 0.0118793 prot_G01589 [chloroplast] + 0.0170967 prot_G01639 [chloroplast] + 0.0033811 prot_G01765 [chloroplast] + 0.014829 prot_G01779 [chloroplast] + 0.0144323 prot_P56761 [chloroplast] + 0.00342562 prot_P56779 [chloroplast] + 0.00150243 prot_P56781 [chloroplast] + 0.0025454 prot_P56782 [chloroplast] + 0.00239724 prot_P56790 [chloroplast] + 0.00163125 prot_P60129 [chloroplast] + 0.00139477 prot_P61839 [chloroplast] + 0.00161446 prot_P62095 [chloroplast] + 0.00152104 prot_P62100 [chloroplast] + 0.00138054 prot_P62109 [chloroplast] + 0.00172321 prot_P62113 [chloroplast] => O2, oxygen [chloroplast] + 4 H+, proton [thylakoidLumen] + 2 Plastoquinol-9 [chloroplast] | several | 1.10.3.9 | ATTanz_1_CG10300 and ATTanz_1_CG10430 and ATTanz_1_CG10930 and ATTanz_1_CG11360 and ATTanz_1_1G15490 and ATTanz_1_1G42390 and ATTanz_1_1G59910 and ATTanz_1_1G70640 and ATTanz_1_2G14190 and ATTanz_1_2G29960 and ATTanz_1_3G30260 and ATTanz_1_3G46540 and ATTanz_1_4G14150 and AtCg00070 and AtCg00080 and AtCg00220 and AtCg00270 and AtCg00300 and AtCg00550 and AtCg00560 and AtCg00570 and AtCg00580 and AtCg00690 and AtCg00700 | -
photosystem II | 2 H2O, water [chloroplast] + 4 H+, proton [chloroplast] + 4 Photon [chloroplast] + 2 Plastoquinone-9 [chloroplast] + 0.00847227 prot_G00024 [chloroplast] + 0.00585607 prot_G00137 [chloroplast] + 0.00852701 prot_G00232 [chloroplast] + 0.0043989 prot_G00284 [chloroplast] + 0.00411388 prot_G00503 [chloroplast] + 0.00354605 prot_G00579 [chloroplast] + 0.0105973 prot_G00800 [chloroplast] + 0.00334461 prot_G00816 [chloroplast] + 0.00747528 prot_G01199 [chloroplast] + 0.0033811 prot_G01636 [chloroplast] + 0.0170967 prot_G01673 [chloroplast] + 0.0266649 prot_G01698 [chloroplast] + 0.0118793 prot_G01706 [chloroplast] + 0.0144323 prot_P56761 [chloroplast] + 0.00342562 prot_P56779 [chloroplast] + 0.00150243 prot_P56781 [chloroplast] + 0.0025454 prot_P56782 [chloroplast] + 0.00239724 prot_P56790 [chloroplast] + 0.00163125 prot_P60129 [chloroplast] + 0.00139477 prot_P61839 [chloroplast] + 0.00161446 prot_P62095 [chloroplast] + 0.00152104 prot_P62100 [chloroplast] + 0.00138054 prot_P62109 [chloroplast] + 0.00172321 prot_P62113 [chloroplast] => O2, oxygen [chloroplast] + 4 H+, proton [thylakoidLumen] + 2 Plastoquinol-9 [chloroplast] | several | 1.10.3.9 | ATTanz_1_CG10190 and ATTanz_1_CG10540 and ATTanz_1_CG11040 and ATTanz_1_CG11250 and ATTanz_1_1G15490 and ATTanz_1_1G42390 and ATTanz_1_1G59910 and ATTanz_1_1G70640 and ATTanz_1_2G14190 and ATTanz_1_2G29960 and ATTanz_1_3G30260 and ATTanz_1_3G46540 and ATTanz_1_4G14150 and AtCg00070 and AtCg00080 and AtCg00220 and AtCg00270 and AtCg00300 and AtCg00550 and AtCg00560 and AtCg00570 and AtCg00580 and AtCg00690 and AtCg00700 | -
photosystem II | 2 H2O, water [chloroplast] + 4 H+, proton [chloroplast] + 4 Photon [chloroplast] + 2 Plastoquinone-9 [chloroplast] + 0.00847227 prot_G00024 [chloroplast] + 0.00585607 prot_G00137 [chloroplast] + 0.00852701 prot_G00232 [chloroplast] + 0.0043989 prot_G00284 [chloroplast] + 0.00411388 prot_G00503 [chloroplast] + 0.00354605 prot_G00579 [chloroplast] + 0.0105973 prot_G00800 [chloroplast] + 0.00334461 prot_G00816 [chloroplast] + 0.00747528 prot_G01199 [chloroplast] + 0.0170967 prot_G01601 [chloroplast] + 0.0033811 prot_G01664 [chloroplast] + 0.0266649 prot_G01698 [chloroplast] + 0.0118793 prot_G01706 [chloroplast] + 0.0144323 prot_P56761 [chloroplast] + 0.00342562 prot_P56779 [chloroplast] + 0.00150243 prot_P56781 [chloroplast] + 0.0025454 prot_P56782 [chloroplast] + 0.00239724 prot_P56790 [chloroplast] + 0.00163125 prot_P60129 [chloroplast] + 0.00139477 prot_P61839 [chloroplast] + 0.00161446 prot_P62095 [chloroplast] + 0.00152104 prot_P62100 [chloroplast] + 0.00138054 prot_P62109 [chloroplast] + 0.00172321 prot_P62113 [chloroplast] => O2, oxygen [chloroplast] + 4 H+, proton [thylakoidLumen] + 2 Plastoquinol-9 [chloroplast] | several | 1.10.3.9 | ATTanz_1_CG10190 and ATTanz_1_CG10540 and ATTanz_1_CG11030 and ATTanz_1_CG11260 and ATTanz_1_1G15490 and ATTanz_1_1G42390 and ATTanz_1_1G59910 and ATTanz_1_1G70640 and ATTanz_1_2G14190 and ATTanz_1_2G29960 and ATTanz_1_3G30260 and ATTanz_1_3G46540 and ATTanz_1_4G14150 and AtCg00070 and AtCg00080 and AtCg00220 and AtCg00270 and AtCg00300 and AtCg00550 and AtCg00560 and AtCg00570 and AtCg00580 and AtCg00690 and AtCg00700 | -
photosystem II | 2 H2O, water [chloroplast] + 4 H+, proton [chloroplast] + 4 Photon [chloroplast] + 2 Plastoquinone-9 [chloroplast] + 0.00847227 prot_G00024 [chloroplast] + 0.00585607 prot_G00137 [chloroplast] + 0.00852701 prot_G00232 [chloroplast] + 0.0043989 prot_G00284 [chloroplast] + 0.00411388 prot_G00503 [chloroplast] + 0.00354605 prot_G00579 [chloroplast] + 0.0105973 prot_G00800 [chloroplast] + 0.00334461 prot_G00816 [chloroplast] + 0.00747528 prot_G01199 [chloroplast] + 0.0033811 prot_G01568 [chloroplast] + 0.0266649 prot_G01698 [chloroplast] + 0.0118793 prot_G01706 [chloroplast] + 0.0167511 prot_G01767 [chloroplast] + 0.0144323 prot_P56761 [chloroplast] + 0.00342562 prot_P56779 [chloroplast] + 0.00150243 prot_P56781 [chloroplast] + 0.0025454 prot_P56782 [chloroplast] + 0.00239724 prot_P56790 [chloroplast] + 0.00163125 prot_P60129 [chloroplast] + 0.00139477 prot_P61839 [chloroplast] + 0.00161446 prot_P62095 [chloroplast] + 0.00152104 prot_P62100 [chloroplast] + 0.00138054 prot_P62109 [chloroplast] + 0.00172321 prot_P62113 [chloroplast] => O2, oxygen [chloroplast] + 4 H+, proton [thylakoidLumen] + 2 Plastoquinol-9 [chloroplast] | several | 1.10.3.9 | ATTanz_1_CG10190 and ATTanz_1_CG10540 and ATTanz_1_CG10940 and ATTanz_1_CG11350 and ATTanz_1_1G15490 and ATTanz_1_1G42390 and ATTanz_1_1G59910 and ATTanz_1_1G70640 and ATTanz_1_2G14190 and ATTanz_1_2G29960 and ATTanz_1_3G30260 and ATTanz_1_3G46540 and ATTanz_1_4G14150 and AtCg00070 and AtCg00080 and AtCg00220 and AtCg00270 and AtCg00300 and AtCg00550 and AtCg00560 and AtCg00570 and AtCg00580 and AtCg00690 and AtCg00700 | -
photosystem II | 2 H2O, water [chloroplast] + 4 H+, proton [chloroplast] + 4 Photon [chloroplast] + 2 Plastoquinone-9 [chloroplast] + 0.00847227 prot_G00024 [chloroplast] + 0.00585607 prot_G00137 [chloroplast] + 0.00852701 prot_G00232 [chloroplast] + 0.0043989 prot_G00284 [chloroplast] + 0.00411388 prot_G00503 [chloroplast] + 0.00354605 prot_G00579 [chloroplast] + 0.0105973 prot_G00800 [chloroplast] + 0.00334461 prot_G00816 [chloroplast] + 0.00747528 prot_G01199 [chloroplast] + 0.0170967 prot_G01639 [chloroplast] + 0.0266649 prot_G01698 [chloroplast] + 0.0118793 prot_G01706 [chloroplast] + 0.0033811 prot_G01765 [chloroplast] + 0.0144323 prot_P56761 [chloroplast] + 0.00342562 prot_P56779 [chloroplast] + 0.00150243 prot_P56781 [chloroplast] + 0.0025454 prot_P56782 [chloroplast] + 0.00239724 prot_P56790 [chloroplast] + 0.00163125 prot_P60129 [chloroplast] + 0.00139477 prot_P61839 [chloroplast] + 0.00161446 prot_P62095 [chloroplast] + 0.00152104 prot_P62100 [chloroplast] + 0.00138054 prot_P62109 [chloroplast] + 0.00172321 prot_P62113 [chloroplast] => O2, oxygen [chloroplast] + 4 H+, proton [thylakoidLumen] + 2 Plastoquinol-9 [chloroplast] | several | 1.10.3.9 | ATTanz_1_CG10190 and ATTanz_1_CG10540 and ATTanz_1_CG10930 and ATTanz_1_CG11360 and ATTanz_1_1G15490 and ATTanz_1_1G42390 and ATTanz_1_1G59910 and ATTanz_1_1G70640 and ATTanz_1_2G14190 and ATTanz_1_2G29960 and ATTanz_1_3G30260 and ATTanz_1_3G46540 and ATTanz_1_4G14150 and AtCg00070 and AtCg00080 and AtCg00220 and AtCg00270 and AtCg00300 and AtCg00550 and AtCg00560 and AtCg00570 and AtCg00580 and AtCg00690 and AtCg00700 | -
photosystem II | 2 H2O, water [chloroplast] + 4 H+, proton [chloroplast] + 4 Photon [chloroplast] + 2 Plastoquinone-9 [chloroplast] + 0.00847227 prot_G00024 [chloroplast] + 0.00585607 prot_G00137 [chloroplast] + 0.00852701 prot_G00232 [chloroplast] + 0.0043989 prot_G00284 [chloroplast] + 0.00411388 prot_G00503 [chloroplast] + 0.00354605 prot_G00579 [chloroplast] + 0.0105973 prot_G00800 [chloroplast] + 0.00334461 prot_G00816 [chloroplast] + 0.00747528 prot_G01199 [chloroplast] + 0.0118793 prot_G01575 [chloroplast] + 0.0266649 prot_G01619 [chloroplast] + 0.0170967 prot_G01673 [chloroplast] + 0.0033811 prot_G01740 [chloroplast] + 0.0144323 prot_P56761 [chloroplast] + 0.00342562 prot_P56779 [chloroplast] + 0.00150243 prot_P56781 [chloroplast] + 0.0025454 prot_P56782 [chloroplast] + 0.00239724 prot_P56790 [chloroplast] + 0.00163125 prot_P60129 [chloroplast] + 0.00139477 prot_P61839 [chloroplast] + 0.00161446 prot_P62095 [chloroplast] + 0.00152104 prot_P62100 [chloroplast] + 0.00138054 prot_P62109 [chloroplast] + 0.00172321 prot_P62113 [chloroplast] => O2, oxygen [chloroplast] + 4 H+, proton [thylakoidLumen] + 2 Plastoquinol-9 [chloroplast] | several | 1.10.3.9 | ATTanz_1_CG10110 and ATTanz_1_CG10500 and ATTanz_1_CG11160 and ATTanz_1_CG11250 and ATTanz_1_1G15490 and ATTanz_1_1G42390 and ATTanz_1_1G59910 and ATTanz_1_1G70640 and ATTanz_1_2G14190 and ATTanz_1_2G29960 and ATTanz_1_3G30260 and ATTanz_1_3G46540 and ATTanz_1_4G14150 and AtCg00070 and AtCg00080 and AtCg00220 and AtCg00270 and AtCg00300 and AtCg00550 and AtCg00560 and AtCg00570 and AtCg00580 and AtCg00690 and AtCg00700 | -
photosystem II | 2 H2O, water [chloroplast] + 4 H+, proton [chloroplast] + 4 Photon [chloroplast] + 2 Plastoquinone-9 [chloroplast] + 0.00847227 prot_G00024 [chloroplast] + 0.00585607 prot_G00137 [chloroplast] + 0.00852701 prot_G00232 [chloroplast] + 0.0043989 prot_G00284 [chloroplast] + 0.00411388 prot_G00503 [chloroplast] + 0.00354605 prot_G00579 [chloroplast] + 0.00334461 prot_G00816 [chloroplast] + 0.00721216 prot_G01079 [chloroplast] + 0.0106338 prot_G01365 [chloroplast] + 0.0118793 prot_G01575 [chloroplast] + 0.0033811 prot_G01722 [chloroplast] + 0.0167511 prot_G01767 [chloroplast] + 0.014829 prot_G01779 [chloroplast] + 0.0144323 prot_P56761 [chloroplast] + 0.00342562 prot_P56779 [chloroplast] + 0.00150243 prot_P56781 [chloroplast] + 0.0025454 prot_P56782 [chloroplast] + 0.00239724 prot_P56790 [chloroplast] + 0.00163125 prot_P60129 [chloroplast] + 0.00139477 prot_P61839 [chloroplast] + 0.00161446 prot_P62095 [chloroplast] + 0.00152104 prot_P62100 [chloroplast] + 0.00138054 prot_P62109 [chloroplast] + 0.00172321 prot_P62113 [chloroplast] => O2, oxygen [chloroplast] + 4 H+, proton [thylakoidLumen] + 2 Plastoquinol-9 [chloroplast] | several | 1.10.3.9 | ATTanz_1_CG10110 and ATTanz_1_CG10430 and ATTanz_1_CG11350 and ATTanz_1_CG11460 and ATTanz_1_1G15490 and ATTanz_1_1G42390 and ATTanz_1_1G59910 and ATTanz_1_1G70640 and ATTanz_1_2G14190 and ATTanz_1_2G29960 and ATTanz_1_3G30260 and ATTanz_1_4G28350 and ATTanz_1_5G66040 and AtCg00070 and AtCg00080 and AtCg00220 and AtCg00270 and AtCg00300 and AtCg00550 and AtCg00560 and AtCg00570 and AtCg00580 and AtCg00690 and AtCg00700 | -
photosystem II | 2 H2O, water [chloroplast] + 4 H+, proton [chloroplast] + 4 Photon [chloroplast] + 2 Plastoquinone-9 [chloroplast] + 0.00847227 prot_G00024 [chloroplast] + 0.00585607 prot_G00137 [chloroplast] + 0.00852701 prot_G00232 [chloroplast] + 0.0043989 prot_G00284 [chloroplast] + 0.00411388 prot_G00503 [chloroplast] + 0.00354605 prot_G00579 [chloroplast] + 0.0105973 prot_G00800 [chloroplast] + 0.00334461 prot_G00816 [chloroplast] + 0.00747528 prot_G01199 [chloroplast] + 0.0118793 prot_G01575 [chloroplast] + 0.0266649 prot_G01619 [chloroplast] + 0.0033811 prot_G01664 [chloroplast] + 0.0170967 prot_G01717 [chloroplast] + 0.0144323 prot_P56761 [chloroplast] + 0.00342562 prot_P56779 [chloroplast] + 0.00150243 prot_P56781 [chloroplast] + 0.0025454 prot_P56782 [chloroplast] + 0.00239724 prot_P56790 [chloroplast] + 0.00163125 prot_P60129 [chloroplast] + 0.00139477 prot_P61839 [chloroplast] + 0.00161446 prot_P62095 [chloroplast] + 0.00152104 prot_P62100 [chloroplast] + 0.00138054 prot_P62109 [chloroplast] + 0.00172321 prot_P62113 [chloroplast] => O2, oxygen [chloroplast] + 4 H+, proton [thylakoidLumen] + 2 Plastoquinol-9 [chloroplast] | several | 1.10.3.9 | ATTanz_1_CG10110 and ATTanz_1_CG10500 and ATTanz_1_CG11150 and ATTanz_1_CG11260 and ATTanz_1_1G15490 and ATTanz_1_1G42390 and ATTanz_1_1G59910 and ATTanz_1_1G70640 and ATTanz_1_2G14190 and ATTanz_1_2G29960 and ATTanz_1_3G30260 and ATTanz_1_3G46540 and ATTanz_1_4G14150 and AtCg00070 and AtCg00080 and AtCg00220 and AtCg00270 and AtCg00300 and AtCg00550 and AtCg00560 and AtCg00570 and AtCg00580 and AtCg00690 and AtCg00700 | -
photosystem II | 2 H2O, water [chloroplast] + 4 H+, proton [chloroplast] + 4 Photon [chloroplast] + 2 Plastoquinone-9 [chloroplast] + 0.00847227 prot_G00024 [chloroplast] + 0.00585607 prot_G00137 [chloroplast] + 0.00852701 prot_G00232 [chloroplast] + 0.0043989 prot_G00284 [chloroplast] + 0.00411388 prot_G00503 [chloroplast] + 0.00354605 prot_G00579 [chloroplast] + 0.0105973 prot_G00800 [chloroplast] + 0.00334461 prot_G00816 [chloroplast] + 0.00747528 prot_G01199 [chloroplast] + 0.0033811 prot_G01636 [chloroplast] + 0.0266649 prot_G01696 [chloroplast] + 0.0118793 prot_G01726 [chloroplast] + 0.0167511 prot_G01767 [chloroplast] + 0.0144323 prot_P56761 [chloroplast] + 0.00342562 prot_P56779 [chloroplast] + 0.00150243 prot_P56781 [chloroplast] + 0.0025454 prot_P56782 [chloroplast] + 0.00239724 prot_P56790 [chloroplast] + 0.00163125 prot_P60129 [chloroplast] + 0.00139477 prot_P61839 [chloroplast] + 0.00161446 prot_P62095 [chloroplast] + 0.00152104 prot_P62100 [chloroplast] + 0.00138054 prot_P62109 [chloroplast] + 0.00172321 prot_P62113 [chloroplast] => O2, oxygen [chloroplast] + 4 H+, proton [thylakoidLumen] + 2 Plastoquinol-9 [chloroplast] | several | 1.10.3.9 | ATTanz_1_CG10040 and ATTanz_1_CG10590 and ATTanz_1_CG11040 and ATTanz_1_CG11350 and ATTanz_1_1G15490 and ATTanz_1_1G42390 and ATTanz_1_1G59910 and ATTanz_1_1G70640 and ATTanz_1_2G14190 and ATTanz_1_2G29960 and ATTanz_1_3G30260 and ATTanz_1_3G46540 and ATTanz_1_4G14150 and AtCg00070 and AtCg00080 and AtCg00220 and AtCg00270 and AtCg00300 and AtCg00550 and AtCg00560 and AtCg00570 and AtCg00580 and AtCg00690 and AtCg00700 | -
photosystem II | 2 H2O, water [chloroplast] + 4 H+, proton [chloroplast] + 4 Photon [chloroplast] + 2 Plastoquinone-9 [chloroplast] + 0.00847227 prot_G00024 [chloroplast] + 0.00585607 prot_G00137 [chloroplast] + 0.00852701 prot_G00232 [chloroplast] + 0.0043989 prot_G00284 [chloroplast] + 0.00411388 prot_G00503 [chloroplast] + 0.00354605 prot_G00579 [chloroplast] + 0.0105973 prot_G00800 [chloroplast] + 0.00334461 prot_G00816 [chloroplast] + 0.00747528 prot_G01199 [chloroplast] + 0.0170967 prot_G01601 [chloroplast] + 0.0266649 prot_G01696 [chloroplast] + 0.0118793 prot_G01726 [chloroplast] + 0.0033811 prot_G01765 [chloroplast] + 0.0144323 prot_P56761 [chloroplast] + 0.00342562 prot_P56779 [chloroplast] + 0.00150243 prot_P56781 [chloroplast] + 0.0025454 prot_P56782 [chloroplast] + 0.00239724 prot_P56790 [chloroplast] + 0.00163125 prot_P60129 [chloroplast] + 0.00139477 prot_P61839 [chloroplast] + 0.00161446 prot_P62095 [chloroplast] + 0.00152104 prot_P62100 [chloroplast] + 0.00138054 prot_P62109 [chloroplast] + 0.00172321 prot_P62113 [chloroplast] => O2, oxygen [chloroplast] + 4 H+, proton [thylakoidLumen] + 2 Plastoquinol-9 [chloroplast] | several | 1.10.3.9 | ATTanz_1_CG10040 and ATTanz_1_CG10590 and ATTanz_1_CG11030 and ATTanz_1_CG11360 and ATTanz_1_1G15490 and ATTanz_1_1G42390 and ATTanz_1_1G59910 and ATTanz_1_1G70640 and ATTanz_1_2G14190 and ATTanz_1_2G29960 and ATTanz_1_3G30260 and ATTanz_1_3G46540 and ATTanz_1_4G14150 and AtCg00070 and AtCg00080 and AtCg00220 and AtCg00270 and AtCg00300 and AtCg00550 and AtCg00560 and AtCg00570 and AtCg00580 and AtCg00690 and AtCg00700 | -
photosystem II | 2 H2O, water [chloroplast] + 4 H+, proton [chloroplast] + 4 Photon [chloroplast] + 2 Plastoquinone-9 [chloroplast] + 0.00847227 prot_G00024 [chloroplast] + 0.00585607 prot_G00137 [chloroplast] + 0.00852701 prot_G00232 [chloroplast] + 0.0043989 prot_G00284 [chloroplast] + 0.00411388 prot_G00503 [chloroplast] + 0.00354605 prot_G00579 [chloroplast] + 0.0105973 prot_G00800 [chloroplast] + 0.00334461 prot_G00816 [chloroplast] + 0.00747528 prot_G01199 [chloroplast] + 0.0033811 prot_G01568 [chloroplast] + 0.0266649 prot_G01696 [chloroplast] + 0.0118793 prot_G01726 [chloroplast] + 0.0170967 prot_G01731 [chloroplast] + 0.0144323 prot_P56761 [chloroplast] + 0.00342562 prot_P56779 [chloroplast] + 0.00150243 prot_P56781 [chloroplast] + 0.0025454 prot_P56782 [chloroplast] + 0.00239724 prot_P56790 [chloroplast] + 0.00163125 prot_P60129 [chloroplast] + 0.00139477 prot_P61839 [chloroplast] + 0.00161446 prot_P62095 [chloroplast] + 0.00152104 prot_P62100 [chloroplast] + 0.00138054 prot_P62109 [chloroplast] + 0.00172321 prot_P62113 [chloroplast] => O2, oxygen [chloroplast] + 4 H+, proton [thylakoidLumen] + 2 Plastoquinol-9 [chloroplast] | several | 1.10.3.9 | ATTanz_1_CG10040 and ATTanz_1_CG10590 and ATTanz_1_CG10940 and ATTanz_1_CG11450 and ATTanz_1_1G15490 and ATTanz_1_1G42390 and ATTanz_1_1G59910 and ATTanz_1_1G70640 and ATTanz_1_2G14190 and ATTanz_1_2G29960 and ATTanz_1_3G30260 and ATTanz_1_3G46540 and ATTanz_1_4G14150 and AtCg00070 and AtCg00080 and AtCg00220 and AtCg00270 and AtCg00300 and AtCg00550 and AtCg00560 and AtCg00570 and AtCg00580 and AtCg00690 and AtCg00700 | -
photosystem II | 2 H2O, water [chloroplast] + 4 H+, proton [chloroplast] + 4 Photon [chloroplast] + 2 Plastoquinone-9 [chloroplast] + 0.00847227 prot_G00024 [chloroplast] + 0.00585607 prot_G00137 [chloroplast] + 0.00852701 prot_G00232 [chloroplast] + 0.0043989 prot_G00284 [chloroplast] + 0.00411388 prot_G00503 [chloroplast] + 0.00354605 prot_G00579 [chloroplast] + 0.0105973 prot_G00800 [chloroplast] + 0.00334461 prot_G00816 [chloroplast] + 0.00747528 prot_G01199 [chloroplast] + 0.0170967 prot_G01639 [chloroplast] + 0.0266649 prot_G01696 [chloroplast] + 0.0033811 prot_G01722 [chloroplast] + 0.0118793 prot_G01726 [chloroplast] + 0.0144323 prot_P56761 [chloroplast] + 0.00342562 prot_P56779 [chloroplast] + 0.00150243 prot_P56781 [chloroplast] + 0.0025454 prot_P56782 [chloroplast] + 0.00239724 prot_P56790 [chloroplast] + 0.00163125 prot_P60129 [chloroplast] + 0.00139477 prot_P61839 [chloroplast] + 0.00161446 prot_P62095 [chloroplast] + 0.00152104 prot_P62100 [chloroplast] + 0.00138054 prot_P62109 [chloroplast] + 0.00172321 prot_P62113 [chloroplast] => O2, oxygen [chloroplast] + 4 H+, proton [thylakoidLumen] + 2 Plastoquinol-9 [chloroplast] | several | 1.10.3.9 | ATTanz_1_CG10040 and ATTanz_1_CG10590 and ATTanz_1_CG10930 and ATTanz_1_CG11460 and ATTanz_1_1G15490 and ATTanz_1_1G42390 and ATTanz_1_1G59910 and ATTanz_1_1G70640 and ATTanz_1_2G14190 and ATTanz_1_2G29960 and ATTanz_1_3G30260 and ATTanz_1_3G46540 and ATTanz_1_4G14150 and AtCg00070 and AtCg00080 and AtCg00220 and AtCg00270 and AtCg00300 and AtCg00550 and AtCg00560 and AtCg00570 and AtCg00580 and AtCg00690 and AtCg00700 | -
photosystem II | 2 H2O, water [chloroplast] + 4 H+, proton [chloroplast] + 4 Photon [chloroplast] + 2 Plastoquinone-9 [chloroplast] + 0.00847227 prot_G00024 [chloroplast] + 0.00585607 prot_G00137 [chloroplast] + 0.00852701 prot_G00232 [chloroplast] + 0.0043989 prot_G00284 [chloroplast] + 0.00411388 prot_G00503 [chloroplast] + 0.00354605 prot_G00579 [chloroplast] + 0.0105973 prot_G00800 [chloroplast] + 0.00334461 prot_G00816 [chloroplast] + 0.00747528 prot_G01199 [chloroplast] + 0.0033811 prot_G01636 [chloroplast] + 0.0118793 prot_G01706 [chloroplast] + 0.0167511 prot_G01767 [chloroplast] + 0.014829 prot_G01779 [chloroplast] + 0.0144323 prot_P56761 [chloroplast] + 0.00342562 prot_P56779 [chloroplast] + 0.00150243 prot_P56781 [chloroplast] + 0.0025454 prot_P56782 [chloroplast] + 0.00239724 prot_P56790 [chloroplast] + 0.00163125 prot_P60129 [chloroplast] + 0.00139477 prot_P61839 [chloroplast] + 0.00161446 prot_P62095 [chloroplast] + 0.00152104 prot_P62100 [chloroplast] + 0.00138054 prot_P62109 [chloroplast] + 0.00172321 prot_P62113 [chloroplast] => O2, oxygen [chloroplast] + 4 H+, proton [thylakoidLumen] + 2 Plastoquinol-9 [chloroplast] | several | 1.10.3.9 | ATTanz_1_CG10190 and ATTanz_1_CG10430 and ATTanz_1_CG11040 and ATTanz_1_CG11350 and ATTanz_1_1G15490 and ATTanz_1_1G42390 and ATTanz_1_1G59910 and ATTanz_1_1G70640 and ATTanz_1_2G14190 and ATTanz_1_2G29960 and ATTanz_1_3G30260 and ATTanz_1_3G46540 and ATTanz_1_4G14150 and AtCg00070 and AtCg00080 and AtCg00220 and AtCg00270 and AtCg00300 and AtCg00550 and AtCg00560 and AtCg00570 and AtCg00580 and AtCg00690 and AtCg00700 | -
photosystem II | 2 H2O, water [chloroplast] + 4 H+, proton [chloroplast] + 4 Photon [chloroplast] + 2 Plastoquinone-9 [chloroplast] + 0.00847227 prot_G00024 [chloroplast] + 0.00585607 prot_G00137 [chloroplast] + 0.00852701 prot_G00232 [chloroplast] + 0.0043989 prot_G00284 [chloroplast] + 0.00411388 prot_G00503 [chloroplast] + 0.00354605 prot_G00579 [chloroplast] + 0.0105973 prot_G00800 [chloroplast] + 0.00334461 prot_G00816 [chloroplast] + 0.00747528 prot_G01199 [chloroplast] + 0.0170967 prot_G01601 [chloroplast] + 0.0118793 prot_G01706 [chloroplast] + 0.0033811 prot_G01765 [chloroplast] + 0.014829 prot_G01779 [chloroplast] + 0.0144323 prot_P56761 [chloroplast] + 0.00342562 prot_P56779 [chloroplast] + 0.00150243 prot_P56781 [chloroplast] + 0.0025454 prot_P56782 [chloroplast] + 0.00239724 prot_P56790 [chloroplast] + 0.00163125 prot_P60129 [chloroplast] + 0.00139477 prot_P61839 [chloroplast] + 0.00161446 prot_P62095 [chloroplast] + 0.00152104 prot_P62100 [chloroplast] + 0.00138054 prot_P62109 [chloroplast] + 0.00172321 prot_P62113 [chloroplast] => O2, oxygen [chloroplast] + 4 H+, proton [thylakoidLumen] + 2 Plastoquinol-9 [chloroplast] | several | 1.10.3.9 | ATTanz_1_CG10190 and ATTanz_1_CG10430 and ATTanz_1_CG11030 and ATTanz_1_CG11360 and ATTanz_1_1G15490 and ATTanz_1_1G42390 and ATTanz_1_1G59910 and ATTanz_1_1G70640 and ATTanz_1_2G14190 and ATTanz_1_2G29960 and ATTanz_1_3G30260 and ATTanz_1_3G46540 and ATTanz_1_4G14150 and AtCg00070 and AtCg00080 and AtCg00220 and AtCg00270 and AtCg00300 and AtCg00550 and AtCg00560 and AtCg00570 and AtCg00580 and AtCg00690 and AtCg00700 | -
photosystem II | 2 H2O, water [chloroplast] + 4 H+, proton [chloroplast] + 4 Photon [chloroplast] + 2 Plastoquinone-9 [chloroplast] + 0.00847227 prot_G00024 [chloroplast] + 0.00585607 prot_G00137 [chloroplast] + 0.00852701 prot_G00232 [chloroplast] + 0.0043989 prot_G00284 [chloroplast] + 0.00411388 prot_G00503 [chloroplast] + 0.00354605 prot_G00579 [chloroplast] + 0.0105973 prot_G00800 [chloroplast] + 0.00334461 prot_G00816 [chloroplast] + 0.00747528 prot_G01199 [chloroplast] + 0.0033811 prot_G01568 [chloroplast] + 0.0118793 prot_G01706 [chloroplast] + 0.0170967 prot_G01731 [chloroplast] + 0.014829 prot_G01779 [chloroplast] + 0.0144323 prot_P56761 [chloroplast] + 0.00342562 prot_P56779 [chloroplast] + 0.00150243 prot_P56781 [chloroplast] + 0.0025454 prot_P56782 [chloroplast] + 0.00239724 prot_P56790 [chloroplast] + 0.00163125 prot_P60129 [chloroplast] + 0.00139477 prot_P61839 [chloroplast] + 0.00161446 prot_P62095 [chloroplast] + 0.00152104 prot_P62100 [chloroplast] + 0.00138054 prot_P62109 [chloroplast] + 0.00172321 prot_P62113 [chloroplast] => O2, oxygen [chloroplast] + 4 H+, proton [thylakoidLumen] + 2 Plastoquinol-9 [chloroplast] | several | 1.10.3.9 | ATTanz_1_CG10190 and ATTanz_1_CG10430 and ATTanz_1_CG10940 and ATTanz_1_CG11450 and ATTanz_1_1G15490 and ATTanz_1_1G42390 and ATTanz_1_1G59910 and ATTanz_1_1G70640 and ATTanz_1_2G14190 and ATTanz_1_2G29960 and ATTanz_1_3G30260 and ATTanz_1_3G46540 and ATTanz_1_4G14150 and AtCg00070 and AtCg00080 and AtCg00220 and AtCg00270 and AtCg00300 and AtCg00550 and AtCg00560 and AtCg00570 and AtCg00580 and AtCg00690 and AtCg00700 | -
photosystem II | 2 H2O, water [chloroplast] + 4 H+, proton [chloroplast] + 4 Photon [chloroplast] + 2 Plastoquinone-9 [chloroplast] + 0.00847227 prot_G00024 [chloroplast] + 0.00585607 prot_G00137 [chloroplast] + 0.00852701 prot_G00232 [chloroplast] + 0.0043989 prot_G00284 [chloroplast] + 0.00411388 prot_G00503 [chloroplast] + 0.00354605 prot_G00579 [chloroplast] + 0.0105973 prot_G00800 [chloroplast] + 0.00334461 prot_G00816 [chloroplast] + 0.00747528 prot_G01199 [chloroplast] + 0.0170967 prot_G01639 [chloroplast] + 0.0118793 prot_G01706 [chloroplast] + 0.0033811 prot_G01722 [chloroplast] + 0.014829 prot_G01779 [chloroplast] + 0.0144323 prot_P56761 [chloroplast] + 0.00342562 prot_P56779 [chloroplast] + 0.00150243 prot_P56781 [chloroplast] + 0.0025454 prot_P56782 [chloroplast] + 0.00239724 prot_P56790 [chloroplast] + 0.00163125 prot_P60129 [chloroplast] + 0.00139477 prot_P61839 [chloroplast] + 0.00161446 prot_P62095 [chloroplast] + 0.00152104 prot_P62100 [chloroplast] + 0.00138054 prot_P62109 [chloroplast] + 0.00172321 prot_P62113 [chloroplast] => O2, oxygen [chloroplast] + 4 H+, proton [thylakoidLumen] + 2 Plastoquinol-9 [chloroplast] | several | 1.10.3.9 | ATTanz_1_CG10190 and ATTanz_1_CG10430 and ATTanz_1_CG10930 and ATTanz_1_CG11460 and ATTanz_1_1G15490 and ATTanz_1_1G42390 and ATTanz_1_1G59910 and ATTanz_1_1G70640 and ATTanz_1_2G14190 and ATTanz_1_2G29960 and ATTanz_1_3G30260 and ATTanz_1_3G46540 and ATTanz_1_4G14150 and AtCg00070 and AtCg00080 and AtCg00220 and AtCg00270 and AtCg00300 and AtCg00550 and AtCg00560 and AtCg00570 and AtCg00580 and AtCg00690 and AtCg00700 | -
photosystem II | 2 H2O, water [chloroplast] + 4 H+, proton [chloroplast] + 4 Photon [chloroplast] + 2 Plastoquinone-9 [chloroplast] + 0.00847227 prot_G00024 [chloroplast] + 0.00585607 prot_G00137 [chloroplast] + 0.00852701 prot_G00232 [chloroplast] + 0.0043989 prot_G00284 [chloroplast] + 0.00411388 prot_G00503 [chloroplast] + 0.00354605 prot_G00579 [chloroplast] + 0.0105973 prot_G00800 [chloroplast] + 0.00334461 prot_G00816 [chloroplast] + 0.00747528 prot_G01199 [chloroplast] + 0.0118793 prot_G01575 [chloroplast] + 0.0266649 prot_G01696 [chloroplast] + 0.0170967 prot_G01717 [chloroplast] + 0.0033811 prot_G01740 [chloroplast] + 0.0144323 prot_P56761 [chloroplast] + 0.00342562 prot_P56779 [chloroplast] + 0.00150243 prot_P56781 [chloroplast] + 0.0025454 prot_P56782 [chloroplast] + 0.00239724 prot_P56790 [chloroplast] + 0.00163125 prot_P60129 [chloroplast] + 0.00139477 prot_P61839 [chloroplast] + 0.00161446 prot_P62095 [chloroplast] + 0.00152104 prot_P62100 [chloroplast] + 0.00138054 prot_P62109 [chloroplast] + 0.00172321 prot_P62113 [chloroplast] => O2, oxygen [chloroplast] + 4 H+, proton [thylakoidLumen] + 2 Plastoquinol-9 [chloroplast] | several | 1.10.3.9 | ATTanz_1_CG10110 and ATTanz_1_CG10590 and ATTanz_1_CG11150 and ATTanz_1_CG11160 and ATTanz_1_1G15490 and ATTanz_1_1G42390 and ATTanz_1_1G59910 and ATTanz_1_1G70640 and ATTanz_1_2G14190 and ATTanz_1_2G29960 and ATTanz_1_3G30260 and ATTanz_1_3G46540 and ATTanz_1_4G14150 and AtCg00070 and AtCg00080 and AtCg00220 and AtCg00270 and AtCg00300 and AtCg00550 and AtCg00560 and AtCg00570 and AtCg00580 and AtCg00690 and AtCg00700 | -
photosystem II | 2 H2O, water [chloroplast] + 4 H+, proton [chloroplast] + 4 Photon [chloroplast] + 2 Plastoquinone-9 [chloroplast] + 0.00847227 prot_G00024 [chloroplast] + 0.00585607 prot_G00137 [chloroplast] + 0.00852701 prot_G00232 [chloroplast] + 0.0043989 prot_G00284 [chloroplast] + 0.00411388 prot_G00503 [chloroplast] + 0.00354605 prot_G00579 [chloroplast] + 0.00334461 prot_G00816 [chloroplast] + 0.00721216 prot_G01079 [chloroplast] + 0.0106338 prot_G01365 [chloroplast] + 0.0033811 prot_G01684 [chloroplast] + 0.0266649 prot_G01696 [chloroplast] + 0.0170967 prot_G01717 [chloroplast] + 0.0118793 prot_G01726 [chloroplast] + 0.0144323 prot_P56761 [chloroplast] + 0.00342562 prot_P56779 [chloroplast] + 0.00150243 prot_P56781 [chloroplast] + 0.0025454 prot_P56782 [chloroplast] + 0.00239724 prot_P56790 [chloroplast] + 0.00163125 prot_P60129 [chloroplast] + 0.00139477 prot_P61839 [chloroplast] + 0.00161446 prot_P62095 [chloroplast] + 0.00152104 prot_P62100 [chloroplast] + 0.00138054 prot_P62109 [chloroplast] + 0.00172321 prot_P62113 [chloroplast] => O2, oxygen [chloroplast] + 4 H+, proton [thylakoidLumen] + 2 Plastoquinol-9 [chloroplast] | several | 1.10.3.9 | ATTanz_1_CG10040 and ATTanz_1_CG10590 and ATTanz_1_CG11150 and ATTanz_1_CG11570 and ATTanz_1_1G15490 and ATTanz_1_1G42390 and ATTanz_1_1G59910 and ATTanz_1_1G70640 and ATTanz_1_2G14190 and ATTanz_1_2G29960 and ATTanz_1_3G30260 and ATTanz_1_4G28350 and ATTanz_1_5G66040 and AtCg00070 and AtCg00080 and AtCg00220 and AtCg00270 and AtCg00300 and AtCg00550 and AtCg00560 and AtCg00570 and AtCg00580 and AtCg00690 and AtCg00700 | -
photosystem II | 2 H2O, water [chloroplast] + 4 H+, proton [chloroplast] + 4 Photon [chloroplast] + 2 Plastoquinone-9 [chloroplast] + 0.00847227 prot_G00024 [chloroplast] + 0.00585607 prot_G00137 [chloroplast] + 0.00852701 prot_G00232 [chloroplast] + 0.0043989 prot_G00284 [chloroplast] + 0.00411388 prot_G00503 [chloroplast] + 0.00354605 prot_G00579 [chloroplast] + 0.0105973 prot_G00800 [chloroplast] + 0.00334461 prot_G00816 [chloroplast] + 0.00747528 prot_G01199 [chloroplast] + 0.0266649 prot_G01619 [chloroplast] + 0.0118793 prot_G01706 [chloroplast] + 0.0170967 prot_G01717 [chloroplast] + 0.0033811 prot_G01740 [chloroplast] + 0.0144323 prot_P56761 [chloroplast] + 0.00342562 prot_P56779 [chloroplast] + 0.00150243 prot_P56781 [chloroplast] + 0.0025454 prot_P56782 [chloroplast] + 0.00239724 prot_P56790 [chloroplast] + 0.00163125 prot_P60129 [chloroplast] + 0.00139477 prot_P61839 [chloroplast] + 0.00161446 prot_P62095 [chloroplast] + 0.00152104 prot_P62100 [chloroplast] + 0.00138054 prot_P62109 [chloroplast] + 0.00172321 prot_P62113 [chloroplast] => O2, oxygen [chloroplast] + 4 H+, proton [thylakoidLumen] + 2 Plastoquinol-9 [chloroplast] | several | 1.10.3.9 | ATTanz_1_CG10190 and ATTanz_1_CG10500 and ATTanz_1_CG11150 and ATTanz_1_CG11160 and ATTanz_1_1G15490 and ATTanz_1_1G42390 and ATTanz_1_1G59910 and ATTanz_1_1G70640 and ATTanz_1_2G14190 and ATTanz_1_2G29960 and ATTanz_1_3G30260 and ATTanz_1_3G46540 and ATTanz_1_4G14150 and AtCg00070 and AtCg00080 and AtCg00220 and AtCg00270 and AtCg00300 and AtCg00550 and AtCg00560 and AtCg00570 and AtCg00580 and AtCg00690 and AtCg00700 | -

Subsystem: Lightreactions